exchange in an organism or community that the file does not name
Subsystem of Model Exported from COBRA Toolbox (emilpaulitz/PCM), a genome-scale metabolic model of an organism or community that the file does not name. It holds 21 reactions.

1. C00026[c]_EX (Exch_C00026[c])
   <=> alpha-Ketoglutarate, 2-Oxoglutarate [cytosol] + 5 constraint for import of oxaloacetate wrt carbon balance [chloroplast]

2. C00022[c]_EX (Exch_C00022[c])
   <=> Pyruvate [cytosol] + 3 constraint for import of oxaloacetate wrt carbon balance [chloroplast]

Boundary reactions, cytosol, both ways: Adenosine 5-triphosphate; Adenosine 5-diphosphate; Orthophosphate; Glucose; Oxaloacetate; Phosphoenolpyruvate; Dihydroxyacetone phosphate; Glyceraldehyde 3-phosphate; Malate; Glycolate; 3-Phosphoglycerate; D-Ribulose 5-phosphate; Maltose; D-Xylulose 5-phosphate; D-glycerate; D-Erythrose 4-phosphate; gamma-L-Glutamyl-L-cysteine; 5,6,7,8-Tetrahydrofolate; Ammonia.